Drug metabolism in Streptococcus agalactiae MRI Z1 022
Subsystem of AGORA2 Streptococcus agalactiae MRI Z1 022, a genome-scale metabolic model of Streptococcus agalactiae MRI Z1 022, version 2.01. It holds 174 reactions and 3 genes.

1. 1-hydroxy S-ibuprofen beta-glucuronidase
   1-hydroxy S-ibuprofen-glucuronide + H2O => 1-hydroxy S-ibuprofen + D-glucuronate + H+  (cytosol)
   Genes: 1154864.3.663_56.peg

2. 1-OH-midazolam-glucuronide beta-glucuronidase
   1-OH-midazolam-glucuronide + H2O => 1-OH-midazolam + D-glucuronate  (cytosol)
   Genes: 1154864.3.663_56.peg

3. 2-hydroxy-atorvastatin-acyl-glucuronide beta-glucuronidase
   2-hydroxy-atorvastatin-acyl-glucuronide + H2O => 2-hydroxy-atorvastatin-acid / ortho-hydroxy-atorvastatin acid + D-glucuronate + H+  (cytosol)
   Genes: 1154864.3.663_56.peg

4. 2-hydroxy-atorvastatin-lactone-glucuronide beta-glucuronidase
   2-hydroxy-atorvastatin-lactone-glucuronide + H2O => 2-hydroxy-atorvastatin-lactone / ortho-hydroxy-atorvastatin lactone + D-glucuronate  (cytosol)
   Genes: 1154864.3.663_56.peg

5. 2-hydroxy-S-ibuprofen beta-glucuronidase
   2-hydroxy S-ibuprofen-glucuronide + H2O => 2-hydroxy-S-ibuprofen + D-glucuronate + H+  (cytosol)
   Genes: 1154864.3.663_56.peg

6. 2-Hydroxy Carbamazepine Glucuronide beta-glucuronidase
   2-Hydroxy Carbamazepine Glucuronide + H2O => 2-Hydroxycarbamazepine + D-glucuronate  (cytosol)
   Genes: 1154864.3.663_56.peg

7. 2-Hydroxymetronidazole Glucuronide beta-glucuronidase
   2-Hydroxymetronidazole Glucuronide + H2O => 2-Hydroxymetronidazole + D-glucuronate  (cytosol)
   Genes: 1154864.3.663_56.peg

8. 3-hydroxy S-ibuprofen beta-glucuronidase
   3-hydroxy S-ibuprofen-glucuronide + H2O => 3-hydroxy S-ibuprofen + D-glucuronate + H+  (cytosol)
   Genes: 1154864.3.663_56.peg

9. 3-Hydroxy Carbamazepine Glucuronide beta-glucuronidase
   3-Hydroxy Carbamazepine Glucuronide + H2O => 3-Hydroxycarbamazepine + D-glucuronate  (cytosol)
   Genes: 1154864.3.663_56.peg

10. 3-Hydroxydesloratadine Glucuronide beta-glucuronidase
   3-Hydroxydesloratadine Glucuronide + H2O => 3-Hydroxydesloratadine + D-glucuronate  (cytosol)
   Genes: 1154864.3.663_56.peg

11. 3-Hydroxy N-Desethylamiodarone Glucuronide (3-Hydroxy_MDEA_Glc) (M15) beta-glucuronidase
   3-Hydroxy N-Desethylamiodarone Glucuronide (3-Hydroxy_MDEA_Glc) (M15) + H2O => 3-Hydroxy N-Desethylamiodarone (3-Hydroxy_MDEA) (M8) + D-glucuronate  (cytosol)
   Genes: 1154864.3.663_56.peg

12. 3-Hydroxymorphinan O-Glucuronide beta-glucuronidase
   3-Hydroxymorphinan O-Glucuronide + H2O => 3-Hydroxymorphinan + D-glucuronate  (cytosol)
   Genes: 1154864.3.663_56.peg

13. 4-Dehydroxytempol 1-O-Glucuronide beta-glucuronidase
   4-Dehydroxytempol 1-O-Glucuronide + H2O => 4-Dehydroxytempol + D-glucuronate + H+  (cytosol)
   Genes: 1154864.3.663_56.peg

14. 4-OH-midazolam-glucuronide beta-glucuronidase
   4-OH-midazolam-glucuronide + H2O => 4-OH-midazolam + D-glucuronate  (cytosol)
   Genes: 1154864.3.663_56.peg

15. 4-Hydroxydiclofenac Glucuronide beta-glucuronidase
   4-Hydroxydiclofenac Glucuronide + H2O => 4-Hydroxydiclofenac + D-glucuronate + H+  (cytosol)
   Genes: 1154864.3.663_56.peg

16. 4-Hydroxybenzyl Ketoprofen Glucuronide beta-glucuronidase
   4-Hydroxybenzyl Ketoprofen Glucuronide + H2O => 4-Hydroxybenzyl Ketoprofen + D-glucuronate + H+  (cytosol)
   Genes: 1154864.3.663_56.peg

17. 4-Hydroxy Levamisole Glucuronide beta-glucuronidase
   4-Hydroxy Levamisole Glucuronide + H2O => 4-Hydroxy Levamisole (M1) + D-glucuronate  (cytosol)
   Genes: 1154864.3.663_56.peg

18. 4-Hydroxymethamphetamine Glucuronide beta-glucuronidase
   4-Hydroxymethamphetamine Glucuronide + H2O => 4-Hydroxymethamphetamine + D-glucuronate + H+  (cytosol)
   Genes: 1154864.3.663_56.peg

19. 4-Hydroxypropranolol Glucuronide beta-glucuronidase
   4-Hydroxypropranolol Glucuronide + H2O => 4-Hydroxypropanolol + D-glucuronate  (cytosol)
   Genes: 1154864.3.663_56.peg

20. 4-Hydroxy Triazolam Glucuronide beta-glucuronidase
   4-Hydroxy Triazolam Glucuronide + H2O => 4-Hydroxytriazolam + D-glucuronate  (cytosol)
   Genes: 1154864.3.663_56.peg

21. 4-Hydroxyvoriconazole Glucuronide beta-glucuronidase
   4-Hydroxyvoriconazole Glucuronide + H2O => 4-Hydroxyvoriconazole + D-glucuronate + H+  (cytosol)
   Genes: 1154864.3.663_56.peg

22. 5-hydroxy-fluvastatin-glucuronide beta-glucuronidase
   5-hydroxy-fluvastatin-glucuronide + H2O => 5-hydroxy-fluvastatin + D-glucuronate  (cytosol)
   Genes: 1154864.3.663_56.peg

23. 5-Hydroxy-Sulfapyridine-O-Glucuronide beta-glucuronidase
   5-Hydroxy-Sulfapyridine-O-Glucuronide + H2O => 5-Hydroxy-Sulfapyridine + D-glucuronate + H+  (cytosol)
   Genes: 1154864.3.663_56.peg

24. 6-beta-OH-gliclazide-glucuronide beta-glucuronidase
   6-beta-OH-gliclazide-glucuronide + H2O => 6-beta-OH-gliclazide + D-glucuronate  (cytosol)
   Genes: 1154864.3.663_56.peg

25. 6-hydroxy-fluvastatin-glucuronide beta-glucuronidase
   6-hydroxy-fluvastatin-glucuronide + H2O => 6-hydroxy-fluvastatin + D-glucuronate  (cytosol)
   Genes: 1154864.3.663_56.peg

26. 7-beta-OH-gliclazide beta-glucuronidase
   7-beta-OH-gliclazide-glucuronide + H2O => 7-beta-OH-gliclazide + D-glucuronate  (cytosol)
   Genes: 1154864.3.663_56.peg

27. 7-hydroxy-Efavirenz Glucuronide beta-glucuronidase
   7-hydroxy-Efavirenz Glucuronide + H2O => 7-hydroxy-Efavirenz + D-glucuronate + H+  (cytosol)
   Genes: 1154864.3.663_56.peg

28. 8 14-Dihydroxyefavirenz Glucuronide beta-glucuronidase
   8,14-Dihydroxyefavirenz Glucuronide + H2O => 8,14-Dihydroxyefavirenz + D-glucuronate + H+  (cytosol)
   Genes: 1154864.3.663_56.peg

29. 8-hydroxy-Efavirenz Glucuronide beta-glucuronidase
   8-hydroxy-Efavirenz Glucuronide + H2O => 8-hydroxy-Efavirenz + D-glucuronate + H+  (cytosol)
   Genes: 1154864.3.663_56.peg

30. Acetaminophen glucuronide beta-glucuronidase
   Acetaminophen glucuronide + H2O => acetaminophen/ paracetamol + D-glucuronate  (cytosol)
   Genes: 1154864.3.663_56.peg

31. Acetaminophen Glucuronide beta-glucuronidase
   Acetaminophen Glucuronide + H2O => acetaminophen/ paracetamol + D-glucuronate  (cytosol)
   Genes: 1154864.3.663_56.peg

32. Acetyl 4-Aminobenzoylglycine Glucuronide beta-glucuronidase
   Acetyl 4-Aminobenzoylglycine Glucuronide + H2O => Acetyl 4-Aminobenzoylglycine + D-glucuronate  (cytosol)
   Genes: 1154864.3.663_56.peg

33. 4-Hydroxyalprazolam Glucuronide beta-glucuronidase
   4-Hydroxyalprazolam Glucuronide + H2O => 4-Hydroxyalprazolam + D-glucuronate  (cytosol)
   Genes: 1154864.3.663_56.peg

34. Alpha-Hydroxyalprazolam Glucuronide beta-glucuronidase
   Alpha-Hydroxyalprazolam Glucuronide + H2O => Alpha-Hydroxyalprazolam + D-glucuronate  (cytosol)
   Genes: 1154864.3.663_56.peg

35. Desmethylalfentanil Glucuronide (AM14 Glucuronide) beta-glucuronidase
   Desmethylalfentanil Glucuronide (AM14 Glucuronide) + H2O => Desmethylalfentanil (AM14) + D-glucuronate + H+  (cytosol)
   Genes: 1154864.3.663_56.peg

36. AM1c-glucuronide (cyclosporine) beta-glucuronidase
   AM1c-glucuronide (cyclosporine) + H2O => AM1c (cyclosporine) + D-glucuronate  (cytosol)
   Genes: 1154864.3.663_56.peg

37. N-(4-Hydroxyphenyl)Propanamide Glucuronide (AM5 Glucuronide) beta-glucuronidase
   N-(4-Hydroxyphenyl)Propanamide Glucuronide (AM5 Glucuronide) + H2O => N-(4-Hydroxyphenyl)Propanamide (AM5) + D-glucuronate + H+  (cytosol)
   Genes: 1154864.3.663_56.peg

38. Desmethylnoralfentanil Glucuronide (AM6 Glucuronide) beta-glucuronidase
   Desmethylnoralfentanil Glucuronide (AM6 Glucuronide) + H2O => Desmethylnoralfentanil (AM6) + D-glucuronate + H+  (cytosol)
   Genes: 1154864.3.663_56.peg

39. Carboxylamiodarone Glucuronide (M19) beta-glucuronidase
   Carboxylamiodarone Glucuronide (M19) + H2O => Carboxylamiodarone (M12) + D-glucuronate + H+  (cytosol)
   Genes: 1154864.3.663_56.peg

40. Amiodarone Glucuronide (M16) beta-glucuronidase
   Amiodarone Glucuronide (M16) + H2O => Amiodarone + D-glucuronate + H+  (cytosol)
   Genes: 1154864.3.663_56.peg

41. Amantadine M6 Glucuronide beta-glucuronidase
   Amantadine M6 Glucuronide + H2O => Oxidation Product Of M3 M6 + D-glucuronate  (cytosol)
   Genes: 1154864.3.663_56.peg

42. 4-Aminobenzoylglycine Glucuronide beta-glucuronidase
   4-Aminobenzoylglycine Glucuronide + H2O => 4-Aminobenzoylglycine + D-glucuronate  (cytosol)
   Genes: 1154864.3.663_56.peg

43. atorvastatin-acyl-glucuronide / G2 beta-glucuronidase
   atorvastatin-acyl-glucuronide / G2 => atorvastatin-lactone + D-glucuronate  (cytosol)
   Genes: 1154864.3.663_56.peg

44. atorvastatin-ether-glucuronide -G1 beta-glucuronidase
   atorvastatin-ether-glucuronide -G1 + 2 H2O => atorvastatin-acid + 2 D-glucuronate  (cytosol)
   Genes: 1154864.3.663_56.peg

45. atorvastatin-lactone-ether-glucuronide / G3 beta-glucuronidase
   atorvastatin-lactone-ether-glucuronide / G3 + H2O => atorvastatin-lactone + D-glucuronate  (cytosol)
   Genes: 1154864.3.663_56.peg

46. Bis-(P-Hydroxy-Phenyl)-Pyridyl-2-Methane Glucuronide beta-glucuronidase
   Bis-(P-Hydroxy-Phenyl)-Pyridyl-2-Methane Glucuronide + H2O => (Bis-(P-Hydroxyphenyl)-Pyridyl-2-Methane + D-glucuronate + H+  (cytosol)
   Genes: 1154864.3.663_56.peg

47. BILR M10 beta-glucuronidase
   BILR M10 + H2O => BILR 355 + D-glucuronate + H+  (cytosol)
   Genes: 1154864.3.663_56.peg

48. BILR M12 beta-glucuronidase
   BILR M12 + H2O => BILR M7 + D-glucuronate + H+  (cytosol)
   Genes: 1154864.3.663_56.peg

49. BILR M15 beta-glucuronidase
   BILR M15 + H2O => BILR M14 + D-glucuronate + H+  (cytosol)
   Genes: 1154864.3.663_56.peg

50. BILR M16 beta-glucuronidase
   BILR M16 + H2O => BILR 355 + D-glucuronate + H+  (cytosol)
   Genes: 1154864.3.663_56.peg

51. Bosentan Glucuronide beta-glucuronidase
   Bosentan Glucuronide + H2O => Bosentan + D-glucuronate + H+  (cytosol)
   Genes: 1154864.3.663_56.peg

52. Benzoic Acid Glucuronide beta-glucuronidase
   Benzoic Acid Glucuronide + H2O => benzoate + D-glucuronate + H+  (cytosol)
   Genes: 1154864.3.663_56.peg

53. S-carboxy ibuprofen beta-glucuronidase
   S-carboxy ibuprofen glucuronide + H2O => S-carboxy ibuprofen + D-glucuronate + H+  (cytosol)
   Genes: 1154864.3.663_56.peg

54. Carbamazepine Glucuronide beta-glucuronidase
   Carbamazepine Glucuronide + H2O => Carbamazepine + D-glucuronate  (cytosol)
   Genes: 1154864.3.663_56.peg

55. CD6168 Glucuronide beta-glucuronidase
   CD6168 Glucuronide + H2O => CD6168 + D-glucuronate + 2 H+  (cytosol)
   Genes: 1154864.3.663_56.peg

56. Chloramphenicol 3-Glucuronide beta-glucuronidase
   Chloramphenicol 3-Glucuronide + H2O => Chloramphenicol + D-glucuronate  (cytosol)
   Genes: 1154864.3.663_56.peg

57. Chloramphenicol Microbiota nitroreduction
   Chloramphenicol + H+ + NADPH <=> H2O + NADP+ + Nitrosochloramphenicol  (cytosol)
   Genes: 1154864.3.250.peg

58. Carboxycelecoxib Glucuronide beta-glucuronidase
   Carboxycelecoxib Glucuronide + H2O => Carboxycelecoxib + D-glucuronate + H+  (cytosol)
   Genes: 1154864.3.663_56.peg

59. Celecoxib Glucuronide beta-glucuronidase
   Celecoxib Glucuronide + H2O => Celecoxib + D-glucuronate  (cytosol)
   Genes: 1154864.3.663_56.peg

60. Clopidogrel Acyl-Beta-D-Glucuronide beta-glucuronidase
   Clopidogrel Acyl-Beta-D-Glucuronide + H2O => Clopidogrel Carboxylic Acid + D-glucuronate  (cytosol)
   Genes: 1154864.3.663_56.peg

61. cerivastatin-M1-glucuronide beta-glucuronidase
   cerivastatin-M1-glucuronide + H2O => cerivastatin-M1 + D-glucuronate  (cytosol)
   Genes: 1154864.3.663_56.peg

62. cerivastatin-M23-glucuronide beta-glucuronidase
   cerivastatin-M23-glucuronide + H2O => cerivastatin-M23 + D-glucuronate  (cytosol)
   Genes: 1154864.3.663_56.peg

63. Clonazepam Microbiota nitroreduction
   Clonazepam + 3 H+ + 3 NADPH <=> 7-Aminoclonazepam + 2 H2O + 3 NADP+  (cytosol)
   Genes: 1154864.3.250.peg

64. Deaminated Amiodarone Glucuronide (M14) beta-glucuronidase
   Deaminated Amiodarone Glucuronide (M14) + H2O => Deaminated Amiodarone (M5) + D-glucuronate  (cytosol)
   Genes: 1154864.3.663_56.peg

65. Diclofenac Acyl Glucuronide beta-glucuronidase
   Diclofenac Acyl Glucuronide + H2O => Diclofenac + D-glucuronate + H+  (cytosol)
   Genes: 1154864.3.663_56.peg

66. Di-N-Desethylamiodarone Glucuronide Conjugate (DDEA_Glc) beta-glucuronidase
   Di-N-Desethylamiodarone Glucuronide Conjugate (DDEA_Glc) + H2O => Di-N-Desethylamiodarone (DDEA) + D-glucuronate  (cytosol)
   Genes: 1154864.3.663_56.peg

67. Desmethylastemozole Glucuronide beta-glucuronidase
   Desmethylastemozole Glucuronide + H2O => Desmethylastemizole + D-glucuronate  (cytosol)
   Genes: 1154864.3.663_56.peg

68. Cytidine Deaminase (Gemcitabine)
   Gemcitabine + H2O + H+ => 2,2-Difluorodeoxyuridine + Ammonium  (cytosol)
   Genes: 1154864.3.181.peg

69. Digoxin 16-Glucuronide beta-glucuronidase
   Digoxin 16-Glucuronide + H2O => Digoxin + D-glucuronate + H+  (cytosol)
   Genes: 1154864.3.663_56.peg

70. Deleobuvir Glucuronide beta-glucuronidase
   Deleobuvir Glucuronide + H2O => Deleobuvir + D-glucuronate + 2 H+  (cytosol)
   Genes: 1154864.3.663_56.peg

71. Donepezil Metabolite M11 beta-glucuronidase
   Donepezil Metabolite M11 + H2O => 6-O-Desmethyldonepezil + D-glucuronate  (cytosol)
   Genes: 1154864.3.663_56.peg

72. Donepezil Metabolite M12 beta-glucuronidase
   Donepezil Metabolite M12 + H2O => 5-O-Desmethyl Donepezil + D-glucuronate  (cytosol)
   Genes: 1154864.3.663_56.peg

73. Donepezil Metabolite M13 beta-glucuronidase
   Donepezil Metabolite M13 + H2O => Donepezil Metabolite M9 + D-glucuronate  (cytosol)
   Genes: 1154864.3.663_56.peg

74. Donepezil Metabolite M14 beta-glucuronidase
   Donepezil Metabolite M14 + H2O => Donepezil Metabolite M9 + D-glucuronate  (cytosol)
   Genes: 1154864.3.663_56.peg

75. Etravarine Dihydroxylated Glucuronide beta-glucuronidase
   Etravarine Dihydroxylated Glucuronide + H2O => Etravarine Dihydroxylated (M4, M5, M6) + D-glucuronate + H+  (cytosol)
   Genes: 1154864.3.663_56.peg

76. Dihydroxyvoriconazole Glucuronide beta-glucuronidase
   Dihydroxyvoriconazole Glucuronide + H2O => Dihydroxyvoriconazole + D-glucuronate + H+  (cytosol)
   Genes: 1154864.3.663_56.peg

77. Dextrorphan O-Glucuronide beta-glucuronidase
   Dextrorphan O-Glucuronide + H2O => Dextrorphan + D-glucuronate + H+  (cytosol)
   Genes: 1154864.3.663_56.peg

78. Efavirenz Glucuronide beta-glucuronidase
   Efavirenz Glucuronide + H2O => Efavirenz + D-glucuronate + H+  (cytosol)
   Genes: 1154864.3.663_56.peg

79. Eltrombopag Glucuronide (M2) beta-glucuronidase
   Eltrombopag Glucuronide (M2) + H2O => Eltrombopag + D-glucuronate + H+  (cytosol)
   Genes: 1154864.3.663_56.peg

80. Eltrombopag M4 (Glucuronide Conjugate) beta-glucuronidase
   Eltrombopag M4 (Glucuronide Conjugate) + H2O => D-glucuronate + H+ + Sb_Y (Intermediate Of M4)  (cytosol)
   Genes: 1154864.3.663_56.peg

81. Estradiol-17-glucuronide beta-glucuronidase
   17beta-estradiol 3-glucosiduronic acid + H2O => Estradiol c + D-glucuronate + H+  (cytosol)
   Genes: 1154864.3.663_56.peg

82. Estriol-16-glucuronide beta-glucuronidase
   16-Glucuronide-estriol + H2O => Estriol c + D-glucuronate + H+  (cytosol)
   Genes: 1154864.3.663_56.peg

83. Estrone-3-glucuronide beta-glucuronidase
   estrone 3-glucosiduronic acid + H2O => Estrone cytosol + D-glucuronate + H+  (cytosol)
   Genes: 1154864.3.663_56.peg

84. Ezetimibe Glucuronide beta-glucuronidase
   Ezetimibe Glucuronide + H2O => Ezetimibe + D-glucuronate  (cytosol)
   Genes: 1154864.3.663_56.peg

85. fluvstatin-glucuronide beta-glucuronidase
   fluvstatin-glucuronide + H2O => fluvastatin + D-glucuronate  (cytosol)
   Genes: 1154864.3.663_56.peg

86. des-isopropyl-dihydro-fluvastatin-tetranor-glucuronide beta-glucuronidase
   des-isopropyl-dihydro-fluvastatin-tetranor-glucuronide + H2O => des-isopropyl-dihydro-fluvastatin-tetranor + D-glucuronate  (cytosol)
   Genes: 1154864.3.663_56.peg

87. Galantamine Glucuronide beta-glucuronidase
   Galantamine Glucuronide + H2O => D-glucuronate + Galantamine  (cytosol)
   Genes: 1154864.3.663_56.peg

88. Gemfibrozil 1-O-Beta-Glucuronide beta-glucuronidase
   Gemfibrozil 1-O-Beta-Glucuronide + H2O => D-glucuronate + Gemfibrozil + H+  (cytosol)
   Genes: 1154864.3.663_56.peg

89. M3 Glucuronide beta-glucuronidase
   M3 Glucuronide + H2O => D-glucuronate + Gemfibrozil M3 (Benzoic Acid Metabolite) + H+  (cytosol)
   Genes: 1154864.3.663_56.peg

90. M2 Glucuronide beta-glucuronidase
   M2 Glucuronide + H2O => D-glucuronate + Gemfibrozil M2 (Benzyl Alcohol Metabolite) + H+  (cytosol)
   Genes: 1154864.3.663_56.peg

91. M1 Glucuronide beta-glucuronidase
   M1 Glucuronide + H2O => D-glucuronate + Gemfibrozil M1 (4-Ring Hydroxylated Metabolite) + H+  (cytosol)
   Genes: 1154864.3.663_56.peg

92. glucuronide-thiomethyl-acetaminophen conjugate beta-glucuronidase
   glucuronide-thiomethyl-acetaminophen conjugate + H2O => D-glucuronate + thiomethyl-conjugate-acetaminophen  (cytosol)
   Genes: 1154864.3.663_56.peg

93. Hesperetin 3 7-Diglucuronide beta-glucuronidase
   H2O + Hesperetin 3,7-Diglucuronide => D-glucuronate + Hesperetin 7-O-Glucuronide (Aglycone Of Hesperidin)  (cytosol)
   Genes: 1154864.3.663_56.peg

94. Hesperetin 7-O-Glucuronide (Aglycone Of Hesperidin) beta-glucuronidase
   H2O + Hesperetin 7-O-Glucuronide (Aglycone Of Hesperidin) => D-glucuronate + Hesperetin  (cytosol)
   Genes: 1154864.3.663_56.peg

95. Hesperetin 3 7-Diglucuronide beta-glucuronidase
   H2O + Hesperetin 3,7-Diglucuronide => D-glucuronate + Hesperetin 3-O-Glucuronide (Aglycone Of Hesperidin)  (cytosol)
   Genes: 1154864.3.663_56.peg

96. Hesperetin 3-O-Glucuronide (Aglycone Of Hesperidin) beta-glucuronidase
   H2O + Hesperetin 3-O-Glucuronide (Aglycone Of Hesperidin) => D-glucuronate + Hesperetin  (cytosol)
   Genes: 1154864.3.663_56.peg

97. Hesperetin 3-O-Glucuronide 7-Sulfate beta-glucuronidase
   H2O + Hesperetin 3-O-Glucuronide 7-Sulfate => D-glucuronate + H+ + Hesperetin 7-O-Sulfate  (cytosol)
   Genes: 1154864.3.663_56.peg

98. Hesperetin 7-O-Glucuronide 3-Sulfate beta-glucuronidase
   H2O + Hesperetin 7-O-Glucuronide 3-Sulfate => D-glucuronate + H+ + Hesperetin 3-O-Sulfate  (cytosol)
   Genes: 1154864.3.663_56.peg

99. ibuprofen acyl glucuronide beta-glucuronidase
   H2O + ibuprofen acyl glucuronide => D-glucuronate + H+ + ibuprofen-S  (cytosol)
   Genes: 1154864.3.663_56.peg

100. Indomethacin Glucuronide beta-glucuronidase
   H2O + Indomethacin Glucuronide => D-glucuronate + H+ + Indomethacin  (cytosol)
   Genes: 1154864.3.663_56.peg

101. Indanyl Glucuronide M1 beta-glucuronidase
   H2O + Indanyl Glucuronide M1 => D-glucuronate + H+ + Indinavir  (cytosol)
   Genes: 1154864.3.663_56.peg

102. Isosorbide 5-Mononitrate 2-Beta-D-Glucuronide beta-glucuronidase
   H2O + Isosorbide 5-Mononitrate 2-Beta-D-Glucuronide => D-glucuronate + Isosorbide 5-Mononitrate  (cytosol)
   Genes: 1154864.3.663_56.peg

103. Ketoprofen Glucuronide beta-glucuronidase
   H2O + Ketoprofen Glucuronide => D-glucuronate + H+ + Ketoprofen (2-(3-Benzoylphenyl)Propionic Acid)  (cytosol)
   Genes: 1154864.3.663_56.peg

104. Losartan-N1-glucuronide beta-glucuronidase
   H2O + Losartan-N1-glucuronide => D-glucuronate + H+ + Losartan  (cytosol)
   Genes: 1154864.3.663_56.peg

105. Losartan-M4 (glucuronide derivative) beta-glucuronidase
   H2O + Losartan-M4 (glucuronide derivative) => D-glucuronate + H+ + Losartan-E3174/ losartan-M6  (cytosol)
   Genes: 1154864.3.663_56.peg

106. Losartan-N2-glucuronide / Losartan-M7 beta-glucuronidase
   H2O + Losartan-N2-glucuronide / Losartan-M7 => D-glucuronate + H+ + Losartan  (cytosol)
   Genes: 1154864.3.663_56.peg

107. Midazolam-glucuronide beta-glucuronidase
   H2O + Midazolam-Glucuronide => D-glucuronate + H+ + Midazolam  (cytosol)
   Genes: 1154864.3.663_56.peg

108. Midazolam Glucuronide beta-glucuronidase
   H2O + Midazolam Glucuronide => D-glucuronate + Midazolam  (cytosol)
   Genes: 1154864.3.663_56.peg

109. Misonidazole Glucuronide beta-glucuronidase
   H2O + Misonidazole Glucuronide => D-glucuronate + Misonidazole  (cytosol)
   Genes: 1154864.3.663_56.peg

110. Morphine 3-Glucuronide beta-glucuronidase
   H2O + Morphine 3-Glucuronide => D-glucuronate + H+ + Morphine  (cytosol)
   Genes: 1154864.3.663_56.peg

111. Morphine 6-Glucuronide beta-glucuronidase
   H2O + Morphine 6-Glucuronide => D-glucuronate + H+ + Morphine  (cytosol)
   Genes: 1154864.3.663_56.peg

112. Metronidazole Beta-D-Glucuronide beta-glucuronidase
   H2O + Metronidazole Beta-D-Glucuronide => D-glucuronate + Metronidazole  (cytosol)
   Genes: 1154864.3.663_56.peg

113. Nisoldipine (M5) Glucuronide beta-glucuronidase
   H2O + Nisoldipine (M5) Glucuronide => D-glucuronate + H+ + Nisoldipine (M5)  (cytosol)
   Genes: 1154864.3.663_56.peg

114. Norverapamil Glucuronide beta-glucuronidase
   H2O + H+ + Norverapamil Glucuronide => D-glucuronate + Norverapamil  (cytosol)
   Genes: 1154864.3.663_56.peg

115. Nitrazepam Microbiota nitroreduction
   3 H+ + 3 NADPH + Nitrazepam, Benzalin, Neozepam <=> 7-Amino Nitrozepam + 2 H2O + 3 NADP+  (cytosol)
   Genes: 1154864.3.250.peg

116. N-Hydroxylated Phenacetin Glucuronide beta-glucuronidase
   N-Hydroxylated Phenacetin Glucuronide + H2O => N-Hydroxylated Phenacetin + D-glucuronate  (cytosol)
   Genes: 1154864.3.663_56.peg

117. O-Desmethylepigalantamine Glucuronide beta-glucuronidase
   H2O + O-Desmethylepigalantamine Glucuronide => D-glucuronate + O-Desmethylepigalantamine  (cytosol)
   Genes: 1154864.3.663_56.peg

118. O-Desmethylgalantamine Glucuronide beta-glucuronidase
   H2O + O-Desmethylgalantamine Glucuronide => D-glucuronate + O-Desmethylgalantamine  (cytosol)
   Genes: 1154864.3.663_56.peg

119. Etravarine Monohydroxylated Glucuronide (M7) beta-glucuronidase
   H2O + Etravarine Monohydroxylated Glucuronide (M7) => D-glucuronate + H+ + Etravarine Monohydroxylated (M1, M2, M3)  (cytosol)
   Genes: 1154864.3.663_56.peg

120. Phenobarbital O-Glucuronide beta-glucuronidase
   H2O + Phenobarbital O-Glucuronide => D-glucuronate + P-Hydroxyphenobarbital  (cytosol)
   Genes: 1154864.3.663_56.peg

121. 3-(3-Hydroxyphenyl)Propionate Glucuronide beta-glucuronidase
   H2O + 3-(3-Hydroxyphenyl)Propionate Glucuronide => D-glucuronate + p-hydroxyphenylpropionic acid  (cytosol)
   Genes: 1154864.3.663_56.peg

122. Phenacetin Glucuronide beta-glucuronidase
   H2O + Phenacetin Glucuronide => N-Hydroxylated Phenacetin + D-glucuronate  (cytosol)
   Genes: 1154864.3.663_56.peg

123. Probenecid Acyl Beta-D-Glucuronide beta-glucuronidase
   H2O + Probenecid Acyl Beta-D-Glucuronide => D-glucuronate + H+ + Probenecid  (cytosol)
   Genes: 1154864.3.663_56.peg

124. Prontosil Glucuronide beta-glucuronidase
   H2O + Prontosil Glucuronide => D-glucuronate + Prontosil  (cytosol)
   Genes: 1154864.3.663_56.peg

125. Propranolol Glucuronide beta-glucuronidase
   H2O + Propranolol Glucuronide => D-glucuronate + Propranolol  (cytosol)
   Genes: 1154864.3.663_56.peg

126. Paroxetine Mii Glucuronide beta-glucuronidase
   H2O + Paroxetine Mii Glucuronide => D-glucuronate + H+ + Paroxetine Mii  (cytosol)
   Genes: 1154864.3.663_56.peg

127. Paroxetine Mi Glucuronide beta-glucuronidase
   H2O + Paroxetine Mi Glucuronide => D-glucuronate + H+ + Paroxetine Mi  (cytosol)
   Genes: 1154864.3.663_56.peg

128. pitavastatin-glucuronide beta-glucuronidase
   2 H2O + pitavastatin-glucuronide => 2 D-glucuronate + 2 H+ + pitavastatin  (cytosol)
   Genes: 1154864.3.663_56.peg

129. pravastatin glucuronide beta-glucuronidase
   H2O + pravastatin glucuronide => D-glucuronate + pravastatin  (cytosol)
   Genes: 1154864.3.663_56.peg

130. Lactam N-Glucuronide Of R406 beta-glucuronidase
   H2O + Lactam N-Glucuronide Of R406 => D-glucuronate + H+ + R406  (cytosol)
   Genes: 1154864.3.663_56.peg

131. Glucuronide R529 beta-glucuronidase
   H2O + Glucuronide R529 => D-glucuronate + H+ + R529  (cytosol)
   Genes: 1154864.3.663_56.peg

132. Regorafenib-glucuronide beta-glucuronidase
   H2O + regorafenib-N-ß-glucuronide => D-glucuronate + H+ + Regorafenib  (cytosol)
   Genes: 1154864.3.663_56.peg

133. Repaglinide Acyl-Beta-D-Glucuronide beta-glucuronidase
   H2O + Repaglinide Acyl-Beta-D-Glucuronide => D-glucuronate + H+ + Repaglinide  (cytosol)
   Genes: 1154864.3.663_56.peg

134. SKF 104557 Carbamyl Glucuronide beta-glucuronidase
   H2O + SKF 104557 Carbamyl Glucuronide => CO2 + D-glucuronate + H+ + SKF 104557 (N-Despropyl Ropinirole)  (cytosol)
   Genes: 1154864.3.663_56.peg

135. SKF 96990 Glucuronide beta-glucuronidase
   H2O + SKF 96990 Glucuronide => D-glucuronate + SKF 96990  (cytosol)
   Genes: 1154864.3.663_56.peg

136. SKF 89124 Glucuronide beta-glucuronidase
   H2O + SKF 89124 Glucuronide => D-glucuronate + Hydroxy Ropinirole  (cytosol)
   Genes: 1154864.3.663_56.peg

137. rosuvastatin-glucuronide beta-glucuronidase
   2 H2O + rosuvastatin-glucuronide => 2 D-glucuronate + 2 H+ + rosuvastatin  (cytosol)
   Genes: 1154864.3.663_56.peg

138. R-6-Hydroxywarfarin Glucuronate beta-glucuronidase
   R-6-Hydroxywarfarin Glucuronate + H2O => R-6-Hydroxywarfarin + D-glucuronate + 2 H+  (cytosol)
   Genes: 1154864.3.663_56.peg

139. R-7-Hydroxy Warfarin Glucuronate beta-glucuronidase
   R-7-Hydroxy Warfarin Glucuronate + H2O => R-7-Hydroxywarfarin + D-glucuronate + 2 H+  (cytosol)
   Genes: 1154864.3.663_56.peg

140. R-8-Hydroxywarfarin Glucuronate beta-glucuronidase
   R-8-Hydroxywarfarin Glucuronate + H2O => R-8-Hydroxywarfarin + D-glucuronate + 2 H+  (cytosol)
   Genes: 1154864.3.663_56.peg

141. SCH 488128 beta-glucuronidase
   H2O + SCH 488128 => Ezetimibe + D-glucuronate  (cytosol)
   Genes: 1154864.3.663_56.peg

142. SCH 57871 Glucuronide beta-glucuronidase
   H2O + SCH 57871 Glucuronide => D-glucuronate + SCH 57871  (cytosol)
   Genes: 1154864.3.663_56.peg

143. Nw 1689 Acyl Glucuronide beta-glucuronidase
   H2O + Nw 1689 Acyl Glucuronide => D-glucuronate + H+ + Nw 1689 (N-Dealkylated Safinamide)  (cytosol)
   Genes: 1154864.3.663_56.peg

144. Sulfathiazole Glucuronide beta-glucuronidase
   H2O + Sulfathiazole Glucuronide => D-glucuronate + Sulfathiazole  (cytosol)
   Genes: 1154864.3.663_56.peg

145. simvastatin-acyl-glucuronide beta-glucuronidase
   H2O + simvastatin-acyl-glucuronide => D-glucuronate + H+ + simvastatin dihydroxy acid form  (cytosol)
   Genes: 1154864.3.663_56.peg

146. 2-Sulfamoylacetylphenol Glucuronide beta-glucuronidase
   H2O + 2-Sulfamoylacetylphenol Glucuronide => D-glucuronate + H+ + 2-Sulfamoylacetylphenol  (cytosol)
   Genes: 1154864.3.663_56.peg

147. SN38 glucuronide beta-glucuronidase
   H2O + SN38 glucuronide => D-glucuronate + H+ + SN-38  (cytosol)
   Genes: 1154864.3.663_56.peg

148. Sulfinpyrazone Glucuronide beta-glucuronidase
   H2O + Sulfinpyrazone Glucuronide => D-glucuronate + Sulfinpyrazone  (cytosol)
   Genes: 1154864.3.663_56.peg

149. Sulfinpyrazone Sulfone Glucuronide beta-glucuronidase
   H2O + Sulfinpyrazone Sulfone Glucuronide => D-glucuronate + Sulfinpyrazone Sulfone  (cytosol)
   Genes: 1154864.3.663_56.peg

150. Sitagliptin M3 (Ether Glucuronide Conjugate Of A Hydroxylated Derivative) beta-glucuronidase
   H2O + Sitagliptin M3 (Ether Glucuronide Conjugate Of A Hydroxylated Derivative) => D-glucuronate + Sitagliptin  (cytosol)
   Genes: 1154864.3.663_56.peg

151. Sitagliptin M4 (N-Carbomyl Glucuronide Conjugate) beta-glucuronidase
   H2O + H+ + Sitagliptin M4 (N-Carbomyl Glucuronide Conjugate) => CO2 + D-glucuronate + Sitagliptin  (cytosol)
   Genes: 1154864.3.663_56.peg

152. S-4-Hydroxywarfarin Glucuronate beta-glucuronidase
   S-4-Hydroxywarfarin Glucuronate + H2O => S-4-Hydroxywarfarin + D-glucuronate + 2 H+  (cytosol)
   Genes: 1154864.3.663_56.peg

153. S-6-Hydroxywarfarin Glucuronate beta-glucuronidase
   S-6-Hydroxywarfarin Glucuronate + H2O => S-6-Hydroxywarfarin + D-glucuronate + 2 H+  (cytosol)
   Genes: 1154864.3.663_56.peg

154. N-(2-Methyl-3-Chlorophenyl)-Anthranilic Acid beta-glucuronidase
   H2O + N-(2-Methyl-3-Chlorophenyl)-Anthranilic Acid => D-glucuronate + H+ + Tolfenamic Acid  (cytosol)
   Genes: 1154864.3.663_56.peg

155. Troglitazone Glucuronide beta-glucuronidase
   H2O + Troglitazone Glucuronide => D-glucuronate + Troglitazone  (cytosol)
   Genes: 1154864.3.663_56.peg

156. N-(2-Hydroxymethyl-3-Chlorophenyl)-Anthranilic Acid beta-glucuronidase
   H2O + N-(2-Hydroxymethyl-3-Chlorophenyl)-Anthranilic Acid => D-glucuronate + H+ + Tolfenamic Acid 2  (cytosol)
   Genes: 1154864.3.663_56.peg

157. N-(2-Hydroxymethyl-3-Chloro-4-Hydroxyphenyl)-Anthranilic Acid beta-glucuronidase
   H2O + N-(2-Hydroxymethyl-3-Chloro-4-Hydroxyphenyl)-Anthranilic Acid => D-glucuronate + H+ + Tolfenamic Acid 2A  (cytosol)
   Genes: 1154864.3.663_56.peg

158. N-(2-Formyl-3-Chlorophenyl) Anthranilic Acid beta-glucuronidase
   H2O + N-(2-Formyl-3-Chlorophenyl) Anthranilic Acid => D-glucuronate + H+ + Tolfenamic Acid 3  (cytosol)
   Genes: 1154864.3.663_56.peg

159. Tolfenamic Acid M4A beta-glucuronidase
   H2O + Tolfenamic Acid M4A => D-glucuronate + H+ + Tolfenamic Acid 1A  (cytosol)
   Genes: 1154864.3.663_56.peg

160. N-(2-Methyl-3- Chloro-4-Hydroxyphenyl)-Anthranilic Acid beta-glucuronidase
   H2O + N-(2-Methyl-3- Chloro-4-Hydroxyphenyl)-Anthranilic Acid => D-glucuronate + H+ + Tolfenamic Acid 1A  (cytosol)
   Genes: 1154864.3.663_56.peg

161. Tolfenamic Acid M5A beta-glucuronidase
   H2O + Tolfenamic Acid M5A => D-glucuronate + Tolfenamic Acid 1B  (cytosol)
   Genes: 1154864.3.663_56.peg

162. Tolfenamic Acid M5B beta-glucuronidase
   H2O + Tolfenamic Acid M5B => D-glucuronate + N-(2-Methyl-3-Chloro-5-Hydroxyphenyl)-Anthranilic Acid  (cytosol)
   Genes: 1154864.3.663_56.peg

163. N-(2-Methyl-3-Chloro-5-Hydroxyphenyl)-Anthranilic Acid beta-glucuronidase
   H2O + N-(2-Methyl-3-Chloro-5-Hydroxyphenyl)-Anthranilic Acid => D-glucuronate + H+ + Tolfenamic Acid 1B  (cytosol)
   Genes: 1154864.3.663_56.peg

164. N-(2-Carboxy-3-Chlorophenyl)-Anthranilic Acid beta-glucuronidase
   H2O + N-(2-Carboxy-3-Chlorophenyl)-Anthranilic Acid => D-glucuronate + H+ + Tolfenamic Acid 4  (cytosol)
   Genes: 1154864.3.663_56.peg

165. N-(2-Methyl-3-Chloro-4-Metoxyphenyl)-Anthranilic Acid beta-glucuronidase
   H2O + N-(2-Methyl-3-Chloro-4-Metoxyphenyl)-Anthranilic Acid => D-glucuronate + H+ + Tolfenamic Acid 1X  (cytosol)
   Genes: 1154864.3.663_56.peg

166. Telmisartan Glucuronide beta-glucuronidase
   H2O + Telmisartan Glucuronide => D-glucuronate + H+ + Telmisartan  (cytosol)
   Genes: 1154864.3.663_56.peg

167. Tolcapone N-Acetyl Amino Glucuronide beta-glucuronidase
   H2O + Tolcapone N-Acetyl Amino Glucuronide => D-glucuronate + Tolcapone N-Acetyl Amino Metabolite  (cytosol)
   Genes: 1154864.3.663_56.peg

168. Tolcapone Amine Glucuronide beta-glucuronidase
   H2O + Tolcapone Amine Glucuronide => D-glucuronate + Tolcapone Amine Derivative  (cytosol)
   Genes: 1154864.3.663_56.peg

169. Tolcapone 3-Beta-D-Glucuronide beta-glucuronidase
   H2O + Tolcapone 3-Beta-D-Glucuronide => D-glucuronate + Tolcapone  (cytosol)
   Genes: 1154864.3.663_56.peg

170. Tempol 1-O-Glucuronide And 4-O-Glucoside beta-glucuronidase
   H2O + Tempol 1-O-Glucuronide And 4-O-Glucoside => D-glucuronate + H+ + Tempol 4-O-Glucoside  (cytosol)
   Genes: 1154864.3.663_56.peg

171. Tempol 4-O-Glucuronide beta-glucuronidase
   H2O + Tempol 4-O-Glucuronide => D-glucuronate + H+ + Tempol Hydroxylamine  (cytosol)
   Genes: 1154864.3.663_56.peg

172. thiomethyl-sulphoxide-acetaminophen-glucuronide beta-glucuronidase
   H2O + thiomethyl-sulphoxide-acetaminophen-glucuronide => D-glucuronate + thiomethyl-sulphoxide-conjugate-acetaminophen  (cytosol)
   Genes: 1154864.3.663_56.peg

173. Eltrombopag M3 (Glucuronide Conjugate) beta-glucuronidase
   2 S-Adenosyl-L-homocysteine + Eltrombopag M3 (Glucuronide Conjugate) + 4 H+ + 2 NADH => 2 S-Adenosyl-L-methionine + D-glucuronate + 2 NAD+ + Sb-611855 (Intermediate Of M3)  (cytosol)
   Genes: 1154864.3.663_56.peg

174. glucuronide-conjugate of 3-methoxy-acetaminophen beta-glucuronidase
   S-Adenosyl-L-methionine + glucuronide-conjugate of 3-methoxy-acetaminophen + H2O => 3-methoxy-acetaminophen + S-Adenosyl-L-homocysteine + D-glucuronate + H+  (cytosol)
   Genes: 1154864.3.663_56.peg

Genes: 1154864.3.663_56.peg, 1154864.3.250.peg, 1154864.3.181.peg